Cardiolipin Biosynthesis CL(22:5(4Z,7Z,10Z,13Z,16Z)/20:2(11Z,14Z)/18:4(6Z,9Z,12Z,15Z)/20:5(5Z,8Z,11Z,14Z,17Z)) (SMP0247447)

Organism: Homo sapiens
Category: Metabolite Pathway / Metabolic

Description
Cardiolipin (CL) is an important component of the inner mitochondrial membrane where it constitutes about 20% of the total lipid composition. It is essential for the optimal function of numerous enzymes that are involved in mitochondrial energy metabolism (Wikipedia). Cardiolipin biosynthesis occurs mainly in the mitochondria, but there also exists an alternative synthesis route for CDP-diacylglycerol that takes place in the endoplasmic reticulum. This second route may supplement this pathway. All membrane-localized enzymes are coloured dark green in the image. First, dihydroxyacetone phosphate (or glycerone phosphate) from glycolysis is used by the cytosolic enzyme glycerol-3-phosphate dehydrogenase [NAD(+)] to synthesize sn-glycerol 3-phosphate. Second, the mitochondrial outer membrane enzyme glycerol-3-phosphate acyltransferase esterifies an acyl-group to the sn-1 position of sn-glycerol 3-phosphate to form 1-acyl-sn-glycerol 3-phosphate (lysophosphatidic acid or LPA). Third, the enzyme 1-acyl-sn-glycerol-3-phosphate acyltransferase converts LPA into phosphatidic acid (PA or 1,2-diacyl-sn-glycerol 3-phosphate) by esterifying an acyl-group to the sn-2 position of the glycerol backbone. PA is then transferred to the inner mitochondrial membrane to continue cardiolipin synthesis. Fourth, magnesium-dependent phosphatidate cytidylyltransferase catalyzes the conversion of PA into CDP-diacylglycerol. Fifth, CDP-diacylglycerol--glycerol-3-phosphate 3-phosphatidyltransferase synthesizes phosphatidylglycerophosphate (PGP). Sixth, phosphatidylglycerophosphatase and protein-tyrosine phosphatase dephosphorylates PGP to form phosphatidylglycerol (PG). Last, cardiolipin synthase catalyzes the synthesis of cardiolipin by transferring a phosphatidyl group from a second CDP-diacylglycerol to PG. It requires a divalent metal cation cofactor.

Proteins
Glycerol-3-phosphate dehydrogenase [NAD(+)], cytoplasmic (GPD1, P21695); 1-Acyl-sn-glycerol-3-phosphate acyltransferase epsilon (AGPAT5, Q9NUQ2); Phosphatidate cytidylyltransferase 2 (CDS2, O95674); CDP-diacylglycerol--glycerol-3-phosphate 3-phosphatidyltransferase, mitochondrial (PGS1, Q32NB8); Phosphatidylglycerophosphatase and protein-tyrosine phosphatase 1 (PTPMT1, Q8WUK0); Cardiolipin synthase (CRLS1, Q9UJA2); Glycerol-3-phosphate acyltransferase

Genes in the diagram
GPAM

Metabolites
Coenzyme A; Cytidine monophosphate; Cytidine triphosphate; Dihydroxyacetone phosphate; Eicosadienoyl-CoA; Glycerol 3-phosphate; Hydrogen Ion; LysoPA(22:5(4Z,7Z,10Z,13Z,16Z)/0:0); NAD; NADH; Osbondoyl-CoA; PA(22:5(4Z,7Z,10Z,13Z,16Z)/20:2(11Z,14Z)); PG(16:0/16:0); Phosphate; Pyrophosphate; Water

Reactions among these elements
1. Dihydroxyacetone phosphate + NADH => Glycerol 3-phosphate + NAD; catalysed by Glycerol-3-phosphate dehydrogenase [NAD(+)], cytoplasmic (GPD1)
2. Osbondoyl-CoA + Glycerol 3-phosphate => Coenzyme A + LysoPA(22:5(4Z,7Z,10Z,13Z,16Z)/0:0); catalysed by Glycerol-3-phosphate acyltransferase (GPAM)

References
PMID 16678169, PMID 21173190, PMID 22409430, PMID 18238778, PMID 16460752, PMID 24549054, PMID 7772607, PMID 14702039, PMID 17974005